Pathway: Metabolic pathways - Pelagibacterium flavum (part 4 of 7)
KEGG pathway pem01100
Organism: Pelagibacterium flavum (Prokaryotes > Bacteria > Alphaproteobacteria > Pelagibacterium)
Projected from a reference pathway through KEGG orthologs, so not all of it need apply to this organism.

Ubiquinone biosynthesis, O2-independent, prokaryotes, chorismate (+ polyprenyl-PP) => ubiquinol (module M00989, partly present)
4. 2-Polyprenylphenol <=> 2-Polyprenyl-6-hydroxyphenol. 2-Polyprenylphenol + Prephenate + Acceptor <=> 2-Polyprenyl-6-hydroxyphenol + Phenylpyruvate + CO2 + Reduced acceptor (R13439, EC 1.97.1.15). Catalysed by 2-(all-trans-polyprenyl)phenol 6-hydroxylase (prephenate) UbiU: OF122_14125; 2-(all-trans-polyprenyl)phenol 6-hydroxylase (prephenate) UbiV: OF122_14130.
5. 2-Polyprenyl-6-hydroxyphenol <=> 2-Polyprenyl-6-methoxyphenol. 2-Polyprenyl-6-hydroxyphenol + S-Adenosyl-L-methionine <=> 2-Polyprenyl-6-methoxyphenol + S-Adenosyl-L-homocysteine (R08769, EC 2.1.1.222). Catalysed by 2-polyprenyl-6-hydroxyphenyl methylase / 3-demethylubiquinone-9 3-methyltransferase: ubiG (OF122_03360).
6. 2-Polyprenyl-6-methoxyphenol <=> 2-Methoxy-6-all-trans-polyprenyl-1,4-benzoquinol. 2-Polyprenyl-6-methoxyphenol + Prephenate + Acceptor <=> 2-Methoxy-6-all-trans-polyprenyl-1,4-benzoquinol + Phenylpyruvate + CO2 + Reduced acceptor (R13440, EC 1.97.1.15). Catalysed by 2-(all-trans-polyprenyl)phenol 6-hydroxylase (prephenate) UbiU: OF122_14125; 2-(all-trans-polyprenyl)phenol 6-hydroxylase (prephenate) UbiV: OF122_14130.
7. 2-Methoxy-6-all-trans-polyprenyl-1,4-benzoquinol <=> 5-Methoxy-2-methyl-3-(all-trans-polyprenyl)benzene-1,4-diol. S-Adenosyl-L-methionine + 2-Methoxy-6-all-trans-polyprenyl-1,4-benzoquinol <=> S-Adenosyl-L-homocysteine + 5-Methoxy-2-methyl-3-(all-trans-polyprenyl)benzene-1,4-diol (R09737, EC 2.1.1.201). Catalysed by demethylmenaquinone methyltransferase / 2-methoxy-6-polyprenyl-1,4-benzoquinol methylase: ubiE (OF122_19640).
8. 5-Methoxy-2-methyl-3-(all-trans-polyprenyl)benzene-1,4-diol <=> 3-Demethylubiquinol. 5-Methoxy-2-methyl-3-(all-trans-polyprenyl)benzene-1,4-diol + Prephenate + Acceptor <=> 3-Demethylubiquinol + Phenylpyruvate + CO2 + Reduced acceptor (R13441, EC 1.97.1.15). Catalysed by 2-(all-trans-polyprenyl)phenol 6-hydroxylase (prephenate) UbiU: OF122_14125; 2-(all-trans-polyprenyl)phenol 6-hydroxylase (prephenate) UbiV: OF122_14130.
9. 3-Demethylubiquinol <=> Ubiquinol. S-Adenosyl-L-methionine + 3-Demethylubiquinol <=> S-Adenosyl-L-homocysteine + Ubiquinol (R12657, EC 2.1.1.64). Catalysed by 2-polyprenyl-6-hydroxyphenyl methylase / 3-demethylubiquinone-9 3-methyltransferase: ubiG.

De novo pyrimidine biosynthesis, glutamine (+ PRPP) => UMP (module M00051, partly present)
1. L-Glutamine <=> Carbamoyl phosphate. 2 ATP + L-Glutamine + HCO3- + H2O <=> 2 ADP + Orthophosphate + L-Glutamate + Carbamoyl phosphate (R00575, EC 6.3.5.5). Catalysed by carbamoyl-phosphate synthase large subunit: carB (OF122_06305); carbamoyl-phosphate synthase small subunit: carA (OF122_06365).
2. Carbamoyl phosphate <=> N-Carbamoyl-L-aspartate. Carbamoyl phosphate + L-Aspartate <=> Orthophosphate + N-Carbamoyl-L-aspartate (R01397, EC 2.1.3.2). Catalysed by aspartate carbamoyltransferase catalytic subunit: OF122_09695.
3. N-Carbamoyl-L-aspartate <=> (S)-Dihydroorotate. (S)-Dihydroorotate + H2O <=> N-Carbamoyl-L-aspartate (R01993, EC 3.5.2.3). Catalysed by dihydroorotase: pyrC (OF122_09690), OF122_15590, OF122_18565.
4. (S)-Dihydroorotate <=> Orotate. (S)-Dihydroorotate + Quinone <=> Orotate + Hydroquinone (R01868, EC 1.3.5.2). Catalysed by dihydroorotate dehydrogenase: OF122_16510.
5. Orotate + 5-Phospho-alpha-D-ribose 1-diphosphate <=> Orotidine 5'-phosphate. Orotidine 5'-phosphate + Diphosphate <=> Orotate + 5-Phospho-alpha-D-ribose 1-diphosphate (R01870, EC 2.4.2.10). Catalysed by orotate phosphoribosyltransferase: pyrE (OF122_11925).
6. Orotidine 5'-phosphate <=> UMP. Orotidine 5'-phosphate <=> UMP + CO2 (R00965, EC 4.1.1.23). Catalysed by orotidine-5'-phosphate decarboxylase: pyrF (OF122_00435).

Pyrimidine deoxyribonucleotide biosynthesis, UDP => dTTP (module M00938, partly present)
1. UDP <=> dUDP. Reaction R02018 (OF122_09940), as in step 7 of module M00053.
2. dUDP <=> dUTP. Reaction R02331 (ndk), as in step 8 of module M00053.
3. dUTP <=> dUMP. dUTP + H2O <=> dUMP + Diphosphate (R02100, EC 3.6.1.23). Catalysed by dUTP diphosphatase: dut (OF122_19620).
4. dUMP <=> dTMP. dUMP + 5,10-Methylenetetrahydrofolate <=> Dihydrofolate + dTMP (R02101, EC 2.1.1.45). Catalysed by thymidylate synthase: OF122_07855.
5. dTMP <=> dTDP. ATP + dTMP <=> ADP + dTDP (R02094, EC 2.7.4.9). Catalysed by dTMP kinase: tmk (OF122_10620).
6. dTDP <=> dTTP. ATP + dTDP <=> ADP + dTTP (R02093, EC 2.7.4.6). Catalysed by nucleoside-diphosphate kinase: ndk.

Lysine degradation, bacteria, L-lysine => D-lysine => succinate (module M00960, partly present)
1. L-Lysine <=> D-Lysine (R00460, EC 5.1.1.10). Catalysed by amino-acid racemase: OF122_01315.
2. D-Lysine <=> 6-Amino-2-oxohexanoate (R13034). Catalysed by D-lysine oxidase: OF122_14390.
3. 6-Amino-2-oxohexanoate <=> Delta1-Piperideine-2-carboxylate. 6-Amino-2-oxohexanoate <=> Delta1-Piperideine-2-carboxylate + H2O (R04175). Non-enzymatic.
4. Delta1-Piperideine-2-carboxylate <=> L-Pipecolate. L-Pipecolate + NADP+ <=> Delta1-Piperideine-2-carboxylate + NADPH + H+ (R02203, EC 1.5.1.21). Catalysed by delta1-piperideine-2-carboxylate reductase: OF122_01685, OF122_08990.
5. L-Pipecolate <=> (S)-2,3,4,5-Tetrahydropyridine-2-carboxylate. (S)-2,3,4,5-Tetrahydropyridine-2-carboxylate <=> L-Pipecolate (R08414). Catalysed by L-pipecolate oxidase: OF122_18285.
6. (S)-2,3,4,5-Tetrahydropyridine-2-carboxylate <=> L-2-Aminoadipate 6-semialdehyde. Reaction R02317. No gene is listed for this step.
7. L-2-Aminoadipate 6-semialdehyde <=> L-2-Aminoadipate (R13037). Catalysed by L-aminoadipate-semialdehyde dehydrogenase: OF122_04160, OF122_18330.
8. L-2-Aminoadipate <=> 2-Oxoadipate. Reaction R01939. No gene is listed for this step.
9. 2-Oxoadipate <=> (R)-2-Hydroxyglutarate. 2-Oxoadipate + Oxygen <=> (R)-2-Hydroxyglutarate + CO2 (R13011, EC 1.13.11.93). Catalysed by 2-oxoadipate dioxygenase/decarboxylase: OF122_18325.
10. (R)-2-Hydroxyglutarate <=> 2-Oxoglutarate. Reaction R13036. No gene is listed for this step.
11. 2-Oxoglutarate <=> Succinate. Reaction R12216. No gene is listed for this step.

KDO2-lipid A biosynthesis, Raetz pathway, LpxL-LpxM type (module M00060, partly present)
1. UDP-N-acetyl-alpha-D-glucosamine <=> UDP-3-O-(3-hydroxytetradecanoyl)-N-acetylglucosamine. (3R)-3-Hydroxytetradecanoyl-[acyl-carrier protein] + UDP-N-acetyl-alpha-D-glucosamine <=> Acyl-carrier protein + UDP-3-O-(3-hydroxytetradecanoyl)-N-acetylglucosamine (R04567, EC 2.3.1.129). Catalysed by UDP-N-acetylglucosamine acyltransferase: lpxA (OF122_11020).
2. UDP-3-O-(3-hydroxytetradecanoyl)-N-acetylglucosamine <=> UDP-3-O-(3-hydroxytetradecanoyl)-D-glucosamine. UDP-3-O-(3-hydroxytetradecanoyl)-N-acetylglucosamine + H2O <=> UDP-3-O-(3-hydroxytetradecanoyl)-D-glucosamine + Acetate (R04587, EC 3.5.1.108). Catalysed by UDP-3-O-[3-hydroxymyristoyl] N-acetylglucosamine deacetylase: lpxC (OF122_07715).
3. UDP-3-O-(3-hydroxytetradecanoyl)-D-glucosamine <=> UDP-2,3-bis(3-hydroxytetradecanoyl)glucosamine. UDP-3-O-(3-hydroxytetradecanoyl)-D-glucosamine + (3R)-3-Hydroxytetradecanoyl-[acyl-carrier protein] <=> UDP-2,3-bis(3-hydroxytetradecanoyl)glucosamine + Acyl-carrier protein (R04550, EC 2.3.1.191). Catalysed by UDP-3-O-[3-hydroxymyristoyl] glucosamine N-acyltransferase: lpxD (OF122_11030).
4. UDP-2,3-bis(3-hydroxytetradecanoyl)glucosamine <=> Lipid X. UDP-2,3-bis(3-hydroxytetradecanoyl)glucosamine + H2O <=> UMP + Lipid X (R04549, EC 3.6.1.54). Catalysed by UDP-2,3-diacylglucosamine hydrolase: lpxI (OF122_11015).
5. UDP-2,3-bis(3-hydroxytetradecanoyl)glucosamine + Lipid X <=> Lipid A disaccharide. UDP-2,3-bis(3-hydroxytetradecanoyl)glucosamine + Lipid X <=> UDP + Lipid A disaccharide (R04606, EC 2.4.1.182). Catalysed by lipid-A-disaccharide synthase: OF122_11010.
6. Lipid A disaccharide <=> 2,3,2'3'-Tetrakis(3-hydroxytetradecanoyl)-D-glucosaminyl-1,6-beta-D-glucosamine 1,4'-bisphosphate. Reaction R04657. No gene is listed for this step.
7. 2,3,2'3'-Tetrakis(3-hydroxytetradecanoyl)-D-glucosaminyl-1,6-beta-D-glucosamine 1,4'-bisphosphate <=> 3-Deoxy-D-manno-octulosonyl-lipid IV(A). Reaction R04658. No gene is listed for this step.
8. 3-Deoxy-D-manno-octulosonyl-lipid IV(A) <=> KDO2-lipid IVA. Reaction R05074. No gene is listed for this step.
9. KDO2-lipid IVA <=> Lauroyl-KDO2-lipid IV(A). Reaction R05146. No gene is listed for this step.
10. Lauroyl-KDO2-lipid IV(A) <=> KDO2-lipid A. Reaction R05075. No gene is listed for this step.

Pyridoxal phosphate biosynthesis, erythrose-4P => pyridoxal-P (module M00124, partly present)
1. D-Erythrose 4-phosphate <=> 4-Phospho-D-erythronate. Reaction R01825. No gene is listed for this step.
2. 4-Phospho-D-erythronate <=> 2-Oxo-3-hydroxy-4-phosphobutanoate. Reaction R04210. No gene is listed for this step.
3. 2-Oxo-3-hydroxy-4-phosphobutanoate <=> O-Phospho-4-hydroxy-L-threonine. O-Phospho-4-hydroxy-L-threonine + 2-Oxoglutarate <=> 2-Oxo-3-hydroxy-4-phosphobutanoate + L-Glutamate (R05085, EC 2.6.1.52). Catalysed by phosphoserine aminotransferase: OF122_04625.
4. O-Phospho-4-hydroxy-L-threonine <=> 2-Amino-3-oxo-4-phosphonooxybutyrate. O-Phospho-4-hydroxy-L-threonine + NAD+ <=> 2-Amino-3-oxo-4-phosphonooxybutyrate + NADH + H+ (R05681, EC 1.1.1.262). Catalysed by 4-hydroxythreonine-4-phosphate dehydrogenase: pdxA (OF122_13370).
5. 2-Amino-3-oxo-4-phosphonooxybutyrate <=> 3-Amino-2-oxopropyl phosphate. 2-Amino-3-oxo-4-phosphonooxybutyrate <=> 3-Amino-2-oxopropyl phosphate + CO2 (R07406, EC 1.1.1.262). Catalysed by 4-hydroxythreonine-4-phosphate dehydrogenase: pdxA.
6. 3-Amino-2-oxopropyl phosphate <=> Pyridoxine phosphate. 3-Amino-2-oxopropyl phosphate + 1-Deoxy-D-xylulose 5-phosphate <=> Pyridoxine phosphate + Orthophosphate + 2 H2O (R05838, EC 2.6.99.2). Catalysed by pyridoxine 5-phosphate synthase: OF122_07990.
7. Pyridoxine phosphate <=> Pyridoxal phosphate. Pyridoxine phosphate + Oxygen <=> Hydrogen peroxide + Pyridoxal phosphate (R00278, EC 1.4.3.5). Catalysed by pyridoxamine 5'-phosphate oxidase: pdxH (OF122_15420).

Methylcitrate cycle (module M00982, partly present)
1. Oxaloacetate + Propanoyl-CoA <=> 2-Methylcitrate. Reaction R00931. No gene is listed for this step.
2. 2-Methylcitrate <=> 2-Methyl-trans-aconitate. Reaction R11263. No gene is listed for this step.
3. 2-Methyl-trans-aconitate <=> (Z)-But-2-ene-1,2,3-tricarboxylate. Reaction R11264. No gene is listed for this step.
4. (Z)-But-2-ene-1,2,3-tricarboxylate <=> (2S,3R)-3-Hydroxybutane-1,2,3-tricarboxylate. (2S,3R)-3-Hydroxybutane-1,2,3-tricarboxylate <=> (Z)-But-2-ene-1,2,3-tricarboxylate + H2O (R04425, EC 4.2.1.99). Catalysed by aconitate hydratase A / 2-methylisocitrate dehydratase: acnA.
5. (2S,3R)-3-Hydroxybutane-1,2,3-tricarboxylate <=> Succinate. (2S,3R)-3-Hydroxybutane-1,2,3-tricarboxylate <=> Pyruvate + Succinate (R00409, EC 4.1.3.30). Catalysed by isocitrate/methylisocitrate lyase: aceA.
6. Succinate <=> Fumarate. Reaction R02164 (sdhA, OF122_01200, sdhC, sdhD), as in step 8 of module M00009.
7. Fumarate <=> (S)-Malate. Reaction R01082 (fumC), as in step 9 of module M00009.
8. (S)-Malate <=> Oxaloacetate. Reaction R00342 (mdh), as in step 10 of module M00009.

Pyrimidine degradation, uracil => beta-alanine, thymine => 3-aminoisobutanoate (module M00046, partly present)
1. Uracil <=> 5,6-Dihydrouracil. Reaction R00978 or R00977. No gene is listed for this step.
2. 5,6-Dihydrouracil <=> 3-Ureidopropionate. 5,6-Dihydrouracil + H2O <=> 3-Ureidopropionate (R02269, EC 3.5.2.2). Catalysed by dihydropyrimidinase: hydA (OF122_05605).
3. 3-Ureidopropionate <=> beta-Alanine. 3-Ureidopropionate + H2O <=> beta-Alanine + CO2 + Ammonia (R00905, EC 3.5.1.6). Catalysed by beta-ureidopropionase / N-carbamoyl-L-amino-acid hydrolase: OF122_05600.
4. New starting compound: Thymine <=> (R)-5,6-Dihydrothymine. Reaction R01415 or R11026. No gene is listed for this step.
5. (R)-5,6-Dihydrothymine <=> (R)-3-Ureidoisobutyrate. (R)-5,6-Dihydrothymine + H2O <=> (R)-3-Ureidoisobutyrate (R03055, EC 3.5.2.2). Catalysed by dihydropyrimidinase: hydA.
6. (R)-3-Ureidoisobutyrate <=> (R)-3-Amino-2-methylpropanoate. (R)-3-Ureidoisobutyrate + H2O <=> (R)-3-Amino-2-methylpropanoate + CO2 + Ammonia (R04666, EC 3.5.1.6). Catalysed by beta-ureidopropionase / N-carbamoyl-L-amino-acid hydrolase: OF122_05600.

Glucuronate degradation, glucuronate => pyruvate + glyceraldehyde-3P (module M00061, partly present)
1. D-Glucuronate <=> D-Fructuronate (R01482, EC 5.3.1.12). Catalysed by glucuronate isomerase: uxaC (OF122_04120).
2. D-Fructuronate <=> D-Mannonate. D-Mannonate + NAD+ <=> D-Fructuronate + NADH + H+ (R02454, EC 1.1.1.57). Catalysed by fructuronate reductase: OF122_04130.
3. D-Mannonate <=> 2-Dehydro-3-deoxy-D-gluconate. Reaction R05606. No gene is listed for this step.
4. 2-Dehydro-3-deoxy-D-gluconate <=> 2-Dehydro-3-deoxy-6-phospho-D-gluconate. ATP + 2-Dehydro-3-deoxy-D-gluconate <=> ADP + 2-Dehydro-3-deoxy-6-phospho-D-gluconate (R01541, EC 2.7.1.45). Catalysed by 2-dehydro-3-deoxygluconokinase: OF122_16835.
5. 2-Dehydro-3-deoxy-6-phospho-D-gluconate <=> Pyruvate + D-Glyceraldehyde 3-phosphate. Reaction R05605 (eda), as in step 4 of module M00008.

Assimilatory sulfate reduction, sulfate => H2S (module M00176, partly present)
1. Sulfate <=> Adenylyl sulfate. ATP + Sulfate <=> Diphosphate + Adenylyl sulfate (R00529, EC 2.7.7.4). Catalysed by bifunctional enzyme CysN/CysC: cysN (OF122_11365); sulfate adenylyltransferase subunit 2: cysD (OF122_11370).
2. Adenylyl sulfate <=> 3'-Phosphoadenylyl sulfate. ATP + Adenylyl sulfate <=> ADP + 3'-Phosphoadenylyl sulfate (R00509, EC 2.7.1.25). Catalysed by bifunctional enzyme CysN/CysC: cysN.
3. 3'-Phosphoadenylyl sulfate <=> Sulfite. Thioredoxin + 3'-Phosphoadenylyl sulfate <=> Thioredoxin disulfide + Sulfite + Adenosine 3',5'-bisphosphate (R02021, EC 1.8.4.8). Catalysed by phosphoadenosine phosphosulfate reductase: OF122_08200.
4. Sulfite <=> Hydrogen sulfide. Hydrogen sulfide + 3 NADP+ + 3 H2O <=> Sulfite + 3 NADPH + 3 H+ (R00858, EC 1.8.1.2). Catalysed by sulfite reductase (NADPH) hemoprotein beta-component: OF122_08195.

Galacturonate degradation, bacteria, galacturonate => pyruvate + glyceraldehyde-3P (module M00631, partly present)
1. D-Galacturonate <=> D-Tagaturonate (R01983, EC 5.3.1.12). Catalysed by glucuronate isomerase: uxaC.
2. D-Tagaturonate <=> D-Altronate. D-Altronate + NAD+ <=> D-Tagaturonate + NADH + H+ (R02555, EC 1.1.1.58). Catalysed by tagaturonate reductase: OF122_13595.
3. D-Altronate <=> 2-Dehydro-3-deoxy-D-gluconate. Reaction R01540. No gene is listed for this step.
4. 2-Dehydro-3-deoxy-D-gluconate <=> 2-Dehydro-3-deoxy-6-phospho-D-gluconate. Reaction R01541 (OF122_16835), as in step 4 of module M00061.
5. 2-Dehydro-3-deoxy-6-phospho-D-gluconate <=> Pyruvate + D-Glyceraldehyde 3-phosphate. Reaction R05605 (eda), as in step 4 of module M00008.

Proline metabolism (module M00972, partly present)
1. L-Ornithine <=> L-Glutamate 5-semialdehyde. L-Ornithine + 2-Oxoglutarate <=> L-Glutamate 5-semialdehyde + L-Glutamate (R00667, EC 2.6.1.13). Catalysed by ornithine--oxo-acid transaminase: rocD (OF122_10455).
2. L-Glutamate 5-semialdehyde <=> (S)-1-Pyrroline-5-carboxylate. L-Glutamate 5-semialdehyde <=> (S)-1-Pyrroline-5-carboxylate + H2O (R03314). Non-enzymatic.
3. (S)-1-Pyrroline-5-carboxylate <=> L-Proline. L-Proline + NAD+ <=> (S)-1-Pyrroline-5-carboxylate + NADH + H+ (R01248, EC 1.5.1.2). Catalysed by pyrroline-5-carboxylate reductase: proC. Alternatively: Reaction R01251 (proC), as in step 4 of module M00015.
4. L-Proline <=> (S)-1-Pyrroline-5-carboxylate. Reaction R01253 (putA), as in step 1 of module M00970.

GABA (gamma-Aminobutyrate) shunt (module M00027, partly present)
1. L-Glutamate <=> 4-Aminobutanoate. Reaction R00261. No gene is listed for this step.
2. 4-Aminobutanoate <=> Succinate semialdehyde. 4-Aminobutanoate + 2-Oxoglutarate <=> Succinate semialdehyde + L-Glutamate (R01648, EC 2.6.1.19). Catalysed by 4-aminobutyrate aminotransferase / (S)-3-amino-2-methylpropionate transaminase / 5-aminovalerate transaminase: gabT (OF122_12205).
3. Succinate semialdehyde <=> Succinate. Succinate semialdehyde + NAD+ + H2O <=> Succinate + NADH + H+ (R00713, EC 1.2.1.16). Catalysed by succinate-semialdehyde dehydrogenase / glutarate-semialdehyde dehydrogenase: OF122_01455, OF122_03785, OF122_12200. Alternatively: Succinate semialdehyde + NADP+ + H2O <=> Succinate + NADPH + H+ (R00714, EC 1.2.1.16, 1.2.1.79). Catalysed by succinate-semialdehyde dehydrogenase / glutarate-semialdehyde dehydrogenase: OF122_01455, OF122_03785, OF122_12200.

Methionine degradation (module M00035, partly present)
1. L-Methionine <=> S-Adenosyl-L-methionine. Orthophosphate + Diphosphate + S-Adenosyl-L-methionine <=> ATP + L-Methionine + H2O (R00177, EC 2.5.1.6). Catalysed by S-adenosylmethionine synthetase: metK (OF122_19030).
2. S-Adenosyl-L-methionine <=> S-Adenosyl-L-homocysteine. S-Adenosyl-L-methionine + DNA cytosine <=> S-Adenosyl-L-homocysteine + 5-Methylcytosine in DNA (R04858, EC 2.1.1.37). Catalysed by DNA (cytosine-5)-methyltransferase 1: OF122_12840, OF122_13130.
3. S-Adenosyl-L-homocysteine <=> L-Homocysteine. S-Adenosyl-L-homocysteine + H2O <=> Adenosine + L-Homocysteine (R00192, EC 3.13.2.1). Catalysed by adenosylhomocysteinase: ahcY (OF122_19250).
4. L-Serine + L-Homocysteine <=> L-Cystathionine. Reaction R01290. No gene is listed for this step.

C1-unit interconversion, prokaryotes (module M00140, partly present)
1. Tetrahydrofolate <=> 5,10-Methylenetetrahydrofolate. 5,10-Methylenetetrahydrofolate + Glycine + H2O <=> Tetrahydrofolate + L-Serine (R00945, EC 2.1.2.1). Catalysed by glycine hydroxymethyltransferase: OF122_11820.
2. 5,10-Methylenetetrahydrofolate <=> 5,10-Methenyltetrahydrofolate. 5,10-Methylenetetrahydrofolate + NADP+ <=> 5,10-Methenyltetrahydrofolate + NADPH (R01220, EC 1.5.1.5). Catalysed by methylenetetrahydrofolate dehydrogenase (NADP+) / methenyltetrahydrofolate cyclohydrolase: folD (OF122_05440).
3. 5,10-Methenyltetrahydrofolate <=> 10-Formyltetrahydrofolate. 5,10-Methenyltetrahydrofolate + H2O <=> 10-Formyltetrahydrofolate + H+ (R01655, EC 3.5.4.9). Catalysed by methylenetetrahydrofolate dehydrogenase (NADP+) / methenyltetrahydrofolate cyclohydrolase: folD.
4. 10-Formyltetrahydrofolate <=> Tetrahydrofolate. Reaction R00943. No gene is listed for this step.

Pantothenate biosynthesis, valine/L-aspartate => pantothenate (module M00119, partly present)
1. L-Valine <=> 3-Methyl-2-oxobutanoic acid. Reaction R01214 (OF122_06060), as in step 5 of module M00019.
2. 3-Methyl-2-oxobutanoic acid <=> 2-Dehydropantoate. 5,10-Methylenetetrahydrofolate + 3-Methyl-2-oxobutanoic acid + H2O <=> Tetrahydrofolate + 2-Dehydropantoate (R01226, EC 2.1.2.11). Catalysed by 3-methyl-2-oxobutanoate hydroxymethyltransferase: panB (OF122_09150).
3. 2-Dehydropantoate <=> (R)-Pantoate. Reaction R02472. No gene is listed for this step.
4. New starting compound: L-Aspartate <=> beta-Alanine. Reaction R00489. No gene is listed for this step.
5. (R)-Pantoate + beta-Alanine <=> Pantothenate. ATP + (R)-Pantoate + beta-Alanine <=> AMP + Diphosphate + Pantothenate (R02473, EC 6.3.2.1). Catalysed by pantoate--beta-alanine ligase: panC (OF122_09155).

Isoleucine biosynthesis, pyruvate => 2-oxobutanoate (module M00535, partly present)
1. Pyruvate <=> (R)-2-Methylmalate. Reaction R07399. No gene is listed for this step.
2. (R)-2-Methylmalate <=> 2-Methylmaleate. (R)-2-Methylmalate <=> 2-Methylmaleate + H2O (R03896, EC 4.2.1.35). Catalysed by 3-isopropylmalate/(R)-2-methylmalate dehydratase large subunit: leuC; 3-isopropylmalate/(R)-2-methylmalate dehydratase small subunit: leuD.
3. 2-Methylmaleate <=> D-erythro-3-Methylmalate. 2-Methylmaleate + H2O <=> D-erythro-3-Methylmalate (R03898, EC 4.2.1.35). Catalysed by 3-isopropylmalate/(R)-2-methylmalate dehydratase large subunit: leuC; 3-isopropylmalate/(R)-2-methylmalate dehydratase small subunit: leuD.
4. D-erythro-3-Methylmalate <=> 2-Oxobutanoate. 2-Oxobutanoate + CO2 + NADH + H+ <=> D-erythro-3-Methylmalate + NAD+ (R00994, EC 1.1.1.85). Catalysed by 3-isopropylmalate dehydrogenase: leuB, OF122_10955.

Hydroxyproline degradation, trans-4-hydroxy-L-proline => 2-oxoglutarate (module M00948, partly present)
1. Hydroxyproline <=> cis-4-Hydroxy-D-proline (R03296, EC 5.1.1.8). Catalysed by 4-hydroxyproline epimerase: OF122_17310.
2. cis-4-Hydroxy-D-proline <=> 1-Pyrroline-4-hydroxy-2-carboxylate. Reaction R11428. No gene is listed for this step.
3. 1-Pyrroline-4-hydroxy-2-carboxylate <=> 2,5-Dioxopentanoate. 1-Pyrroline-4-hydroxy-2-carboxylate + H2O <=> 2,5-Dioxopentanoate + Ammonia (R02280, EC 3.5.4.22). Catalysed by 1-pyrroline-4-hydroxy-2-carboxylate deaminase: OF122_17325.
4. 2,5-Dioxopentanoate <=> 2-Oxoglutarate. 2,5-Dioxopentanoate + NADP+ + H2O <=> 2-Oxoglutarate + NADPH + H+ (R00264, EC 1.2.1.26, 1.2.1.3). Catalysed by aldehyde dehydrogenase (NAD+): OF122_17685; 2,5-dioxopentanoate dehydrogenase: OF122_12135.

Ectoine degradation, ectoine => aspartate (module M00919, partly present)
1. Ectoine <=> N(alpha)-Acetyl-L-2,4-diaminobutyrate. Ectoine + H2O <=> N(alpha)-Acetyl-L-2,4-diaminobutyrate (R09800, EC 3.5.4.44). Catalysed by ectoine hydrolase: OF122_17125.
2. N(alpha)-Acetyl-L-2,4-diaminobutyrate <=> L-2,4-Diaminobutanoate. Reaction R09801. No gene is listed for this step.
3. L-2,4-Diaminobutanoate <=> L-Aspartate 4-semialdehyde. Reaction R06977 (ectB, OF122_17070), as in step 3 of module M00033.
4. L-Aspartate 4-semialdehyde <=> L-Aspartate. L-Aspartate 4-semialdehyde + NAD+ + H2O <=> L-Aspartate + NADH + H+ (R09805, EC 1.2.1.-). Catalysed by aspartate-semialdehyde dehydrogenase: OF122_17080.

C10-C20 isoprenoid biosynthesis, bacteria (module M00364, partly present)
1. Dimethylallyl diphosphate + Isopentenyl diphosphate <=> Geranyl diphosphate. Dimethylallyl diphosphate + Isopentenyl diphosphate <=> Diphosphate + Geranyl diphosphate (R01658, EC 2.5.1.1). Catalysed by farnesyl diphosphate synthase: OF122_02765.
2. Geranyl diphosphate + Isopentenyl diphosphate <=> trans,trans-Farnesyl diphosphate. Geranyl diphosphate + Isopentenyl diphosphate <=> Diphosphate + trans,trans-Farnesyl diphosphate (R02003, EC 2.5.1.10). Catalysed by farnesyl diphosphate synthase: OF122_02765.
3. trans,trans-Farnesyl diphosphate + Isopentenyl diphosphate <=> Geranylgeranyl diphosphate. Reaction R02061. No gene is listed for this step.

Galactose degradation, Leloir pathway, galactose => alpha-D-glucose-1P (module M00632, partly present)
1. D-Galactose <=> alpha-D-Galactose (R10619, EC 5.1.3.3). Catalysed by aldose 1-epimerase: OF122_01585.
2. alpha-D-Galactose <=> alpha-D-Galactose 1-phosphate. Reaction R01092. No gene is listed for this step.
3. alpha-D-Galactose 1-phosphate + UDP-glucose <=> UDP-alpha-D-galactose + D-Glucose 1-phosphate. Reaction R00955. No gene is listed for this step.
4. UDP-alpha-D-galactose <=> UDP-glucose. UDP-glucose <=> UDP-alpha-D-galactose (R00291, EC 5.1.3.2). Catalysed by UDP-glucose 4-epimerase: galE (OF122_03895).

Glycogen degradation, glycogen => glucose-6P (module M00855, partly present)
1. Starch <=> D-Glucose 1-phosphate. Starch + Orthophosphate <=> Amylose + D-Glucose 1-phosphate (R02111, EC 2.4.1.1). Catalysed by glycogen phosphorylase: glgP (OF122_06715), OF122_07455; glycogen debranching enzyme: glgX (OF122_07480).
2. D-Glucose 1-phosphate <=> D-Glucose 6-phosphate (R08639, EC 5.4.2.2). Catalysed by phosphoglucomutase: OF122_07475.

UDP-GalNAcA biosynthesis, UDP-GlcNAc => UDP-GalNAcA (module M01036, partly present)
1. UDP-N-acetyl-alpha-D-glucosamine <=> UDP-N-acetyl-2-amino-2-deoxy-D-glucuronate. UDP-N-acetyl-alpha-D-glucosamine + 2 NAD+ + H2O <=> UDP-N-acetyl-2-amino-2-deoxy-D-glucuronate + 2 NADH + 2 H+ (R00421, EC 1.1.1.136). Catalysed by UDP-N-acetyl-D-glucosamine/UDP-N-acetyl-D-galactosamine dehydrogenase: tviB (OF122_01990).
2. UDP-N-acetyl-2-amino-2-deoxy-D-glucuronate <=> UDP-N-acetyl-D-galactosaminuronic acid. Reaction R08706. No gene is listed for this step.
3. From the substrate of step 1: UDP-N-acetyl-alpha-D-glucosamine <=> UDP-N-acetyl-D-galactosamine. Reaction R00418. No gene is listed for this step.
4. UDP-N-acetyl-D-galactosamine <=> UDP-N-acetyl-D-galactosaminuronic acid. UDP-N-acetyl-D-galactosamine + 2 NAD+ + H2O <=> UDP-N-acetyl-D-galactosaminuronic acid + 2 NADH + 2 H+ (R06894, EC 1.1.1.-). Catalysed by UDP-N-acetyl-D-glucosamine/UDP-N-acetyl-D-galactosamine dehydrogenase: tviB.

GDP-Man biosynthesis, Man => GDP-Man (module M01015, partly present)
1. D-Mannose <=> D-Mannose 6-phosphate. Reaction R01326. No gene is listed for this step.
2. D-Mannose 6-phosphate <=> D-Mannose 1-phosphate (R01818, EC 5.4.2.8). Catalysed by phosphomannomutase: OF122_02500.
3. D-Mannose 1-phosphate <=> GDP-mannose. GTP + D-Mannose 1-phosphate <=> Diphosphate + GDP-mannose (R00885, EC 2.7.7.13). Catalysed by mannose-1-phosphate guanylyltransferase: OF122_02505.

Further reactions
- 3-Hydroxypropionyl-CoA <=> Propenoyl-CoA. 3-Hydroxypropionyl-CoA <=> Propenoyl-CoA + H2O (R03045, EC 4.2.1.17). Catalysed by 3-hydroxyacyl-CoA dehydrogenase / enoyl-CoA hydratase / 3-hydroxybutyryl-CoA epimerase: OF122_04180.
- Propenoyl-CoA <=> Propanoyl-CoA. Propanoyl-CoA + NADP+ <=> Propenoyl-CoA + NADPH + H+ (R00919, EC 1.3.1.-). Catalysed by acrylyl-CoA reductase (NADPH): OF122_05815.
- Catechol <=> 2-Hydroxymuconate semialdehyde. Catechol + Oxygen <=> 2-Hydroxymuconate semialdehyde (R00816, EC 1.13.11.2). Catalysed by catechol 2,3-dioxygenase: OF122_03775.
- 4-Methylcatechol <=> 2-Hydroxy-5-methyl-cis,cis-muconic semialdehyde. 4-Methylcatechol + Oxygen <=> 2-Hydroxy-5-methyl-cis,cis-muconic semialdehyde (R05295, EC 1.13.11.2). Catalysed by catechol 2,3-dioxygenase: OF122_03775.
- Pyruvate <=> Oxaloacetate. ATP + Pyruvate + HCO3- <=> ADP + Orthophosphate + Oxaloacetate (R00344, EC 6.4.1.1). Catalysed by pyruvate carboxylase: pyc (OF122_02730).
- (2S)-Ethylmalonyl-CoA <=> (2R)-Ethylmalonyl-CoA (R09979, EC 5.1.99.1). Catalysed by methylmalonyl-CoA/ethylmalonyl-CoA epimerase: mce.
- 2-Oxoglutarate <=> L-Glutamate. L-Glutamate + NADP+ + H2O <=> 2-Oxoglutarate + Ammonia + NADPH + H+ (R00248, EC 1.4.1.13, 1.4.1.4). Catalysed by glutamate dehydrogenase (NADP+): gdhA (OF122_13975); glutamate synthase (NADPH) large chain: gltB (OF122_03915); glutamate synthase (NADPH) small chain: OF122_03910.
- 5'-Methylthioadenosine <=> S-Methyl-5-thio-D-ribose 1-phosphate. 5'-Methylthioadenosine + Orthophosphate <=> Adenine + S-Methyl-5-thio-D-ribose 1-phosphate (R01402, EC 2.4.2.28). Catalysed by purine-nucleoside/S-methyl-5'-thioadenosine phosphorylase / adenosine deaminase: pgeF.
- Geranylgeranyl diphosphate <=> Prephytoene diphosphate. 2 Geranylgeranyl diphosphate <=> Diphosphate + Prephytoene diphosphate (R02065, EC 2.5.1.32). Catalysed by 15-cis-phytoene synthase: OF122_10395.
- Prephytoene diphosphate <=> 15-cis-Phytoene. Prephytoene diphosphate <=> Diphosphate + 15-cis-Phytoene (R04218, EC 2.5.1.32). Catalysed by 15-cis-phytoene synthase: OF122_10395.
- trans-Anhydromevalonate 5-phosphate <=> Isopentenyl phosphate. trans-Anhydromevalonate 5-phosphate <=> Isopentenyl phosphate + CO2 (R12895, EC 4.1.1.126). Catalysed by flavin prenyltransferase: OF122_14110.
- Phosphoenolpyruvate <=> Pyruvate. ATP + Pyruvate <=> ADP + Phosphoenolpyruvate (R00200, EC 2.7.1.40). Catalysed by pyruvate kinase: pyk (OF122_04230).
- (5S,6S)-6-Amino-5-hydroxycyclohexa-1,3-diene-1-carboxylate <=> (1R,6S)-6-Amino-5-oxocyclohex-2-ene-1-carboxylate (R09707, EC 5.3.3.17). Catalysed by trans-2,3-dihydro-3-hydroxyanthranilate isomerase: OF122_08055.
- 5-Methylphenazine-1-carboxylate <=> Pyocyanine. 5-Methylphenazine-1-carboxylate + NADH + Oxygen <=> Pyocyanine + NAD+ + CO2 + H2O (R11346, EC 1.14.13.218). Catalysed by 5-methylphenazine-1-carboxylate 1-monooxygenase: OF122_14585.
- 5-Aminopentanoate <=> 5-Oxopentanoate. 5-Aminopentanoate + 2-Oxoglutarate <=> 5-Oxopentanoate + L-Glutamate (R02274, EC 2.6.1.48). Catalysed by 4-aminobutyrate aminotransferase / (S)-3-amino-2-methylpropionate transaminase / 5-aminovalerate transaminase: gabT.
- 5-Oxopentanoate <=> Glutarate. 5-Oxopentanoate + NAD+ + H2O <=> Glutarate + NADH + H+ (R02401, EC 1.2.1.20). Catalysed by succinate-semialdehyde dehydrogenase / glutarate-semialdehyde dehydrogenase: OF122_01455, OF122_03785, OF122_12200.
- Glutaryl-CoA <=> Crotonoyl-CoA. Glutaryl-CoA + Electron-transferring flavoprotein <=> Crotonoyl-CoA + Reduced electron-transferring flavoprotein + CO2 (R02488, EC 1.3.8.6). Catalysed by glutaryl-CoA dehydrogenase: OF122_16590.
- Hydroxypyruvate <=> D-Glycerate. D-Glycerate + NAD+ <=> Hydroxypyruvate + NADH + H+ (R01388, EC 1.1.1.26, 1.1.1.81). Catalysed by glyoxylate reductase: OF122_07220, OF122_19500; glyoxylate/hydroxypyruvate reductase: OF122_17585.
- D-Glycerate <=> 2-Phospho-D-glycerate. D-Glycerate + ATP <=> 2-Phospho-D-glycerate + ADP (R08572, EC 2.7.1.165). Catalysed by glycerate 2-kinase: OF122_05260.
- 2-Phosphoglycolate <=> Glycolate. 2-Phosphoglycolate + H2O <=> Glycolate + Orthophosphate (R01334, EC 3.1.3.18). Catalysed by phosphoglycolate phosphatase: OF122_09480.
- Hydroxypyruvate <=> D-Glycerate. D-Glycerate + NADP+ <=> Hydroxypyruvate + NADPH + H+ (R01392, EC 1.1.1.79, 1.1.1.81). Catalysed by glyoxylate/hydroxypyruvate reductase: OF122_17585.
- 4-Amino-5-hydroxymethyl-2-methylpyrimidine diphosphate + 2-(2-Carboxy-4-methylthiazol-5-yl)ethyl phosphate <=> Thiamin monophosphate. 4-Amino-5-hydroxymethyl-2-methylpyrimidine diphosphate + 2-(2-Carboxy-4-methylthiazol-5-yl)ethyl phosphate <=> Thiamin monophosphate + Diphosphate + CO2 (R10712, EC 2.5.1.3). Catalysed by thiamine-phosphate pyrophosphorylase: OF122_04405.
- Demethylmenaquinol <=> Menaquinol. Demethylmenaquinol + S-Adenosyl-L-methionine <=> Menaquinol + S-Adenosyl-L-homocysteine (R09736, EC 2.1.1.163). Catalysed by demethylmenaquinone methyltransferase / 2-methoxy-6-polyprenyl-1,4-benzoquinol methylase: ubiE.
- 2-Polyprenyl-6-methoxyphenol <=> 2-Methoxy-6-all-trans-polyprenyl-1,4-benzoquinol. 2-Polyprenyl-6-methoxyphenol + Oxygen <=> 2-Methoxy-6-all-trans-polyprenyl-1,4-benzoquinol + H2O (R12658, EC 1.14.13.-). Catalysed by 2-octaprenyl-6-methoxyphenol hydroxylase: OF122_00680, OF122_10710.
- D-Xylulose <=> D-Xylulose 5-phosphate. ATP + D-Xylulose <=> ADP + D-Xylulose 5-phosphate (R01639, EC 2.7.1.17). Catalysed by xylulokinase: xylB (OF122_00160).
- 5-Carboxy-2-pentenoyl-CoA <=> (3S)-3-Hydroxyadipyl-CoA. 5-Carboxy-2-pentenoyl-CoA + H2O <=> (3S)-3-Hydroxyadipyl-CoA (R06942, EC 4.2.1.17). Catalysed by 3-hydroxyacyl-CoA dehydrogenase / enoyl-CoA hydratase / 3-hydroxybutyryl-CoA epimerase: OF122_04180.
- (3S)-3-Hydroxyadipyl-CoA <=> 3-Oxoadipyl-CoA. (3S)-3-Hydroxyadipyl-CoA + NAD+ <=> 3-Oxoadipyl-CoA + NADH + H+ (R06941, EC 1.1.1.35). Catalysed by 3-hydroxyacyl-CoA dehydrogenase / enoyl-CoA hydratase / 3-hydroxybutyryl-CoA epimerase: OF122_04180.
- Coproporphyrin III <=> Fe-coproporphyrin III. Fe-coproporphyrin III + 2 H+ <=> Coproporphyrin III + Fe2+ (R11329, EC 4.99.1.9). Catalysed by protoporphyrin/coproporphyrin ferrochelatase: hemH.
- L-Formylkynurenine <=> L-Kynurenine. L-Formylkynurenine + H2O <=> Formate + L-Kynurenine (R01959, EC 3.5.1.9). Catalysed by arylformamidase: OF122_01460.
- L-Galactose <=> L-Galactono-1,4-lactone. L-Galactose + NAD+ <=> L-Galactono-1,4-lactone + NADH + H+ (R07675, EC 1.1.1.122). Catalysed by D-threo-aldose 1-dehydrogenase: OF122_13585.
- Oxaloacetate <=> L-Aspartate. L-Aspartate + 2-Oxoglutarate <=> Oxaloacetate + L-Glutamate (R00355, EC 2.6.1.1). Catalysed by aspartate aminotransferase: OF122_06260, OF122_18335; aspartate aminotransferase: OF122_16230.
- Glycine <=> 5-Aminolevulinate. Succinyl-CoA + Glycine <=> 5-Aminolevulinate + CoA + CO2 (R00830, EC 2.3.1.37). Catalysed by 5-aminolevulinate synthase: hemA (OF122_16410).
- Sirohydrochlorin <=> Siroheme. Siroheme + 2 H+ <=> Fe2+ + Sirohydrochlorin (R02864, EC 4.99.1.4). Catalysed by uroporphyrin-III C-methyltransferase / precorrin-2 dehydrogenase / sirohydrochlorin ferrochelatase: cysG.
- N-Acetyl-L-citrulline <=> L-Citrulline. N-Acetyl-L-citrulline + H2O <=> Acetate + L-Citrulline (R09107, EC 3.5.1.16). Catalysed by acetylornithine deacetylase: argE.
- Anthraniloyl-CoA <=> 2-Methylquinolin-4-ol. Anthraniloyl-CoA + 2 Malonyl-CoA <=> 2-Methylquinolin-4-ol + 3 CO2 + 3 CoA (R12049, EC 2.3.1.-). Catalysed by acyl carrier protein: OF122_13400.
